One subsystem of AGORA2 Lactobacillus paracasei subsp tolerans Lpl14, a genome-scale metabolic model of Lactobacillus paracasei subsp tolerans Lpl14, version 2.01: 24 reactions and 39 genes.
Reactions are grouped by the subsystem they have in other AGORA2 strains.

- Aminoacetaldehyde + H2O + NAD+ <-> Glycine + 2 H+ + NADH in the cytoplasm. aldehyde dehydrogenase (aminoacetaldehyde, nad[c]) (EC 1.2.1.3), encoded by WP_003588856.1.
- Acyl coenzyme A + H2O <-> R total + CoA + 2 H+ in the cytoplasm. Acyl-CoA hydrolase, encoded by LPL14_RS08775.
- (R)-Acetoin <-> (S)-Acetoin in the cytoplasm. (R)-Acetoin racemase, encoded by LPL14_RS03860 or WP_016373158.1.
- D-Glyceraldehyde + H+ + NADH <-> Glycerol + NAD+ in the cytoplasm. alcohol dehydrogenase (glycerol) (EC 1.1.1.1), encoded by LPL14_RS12480 or LPL14_RS11115.
- butanol + NAD+ <-> Butanal + H+ + NADH in the cytoplasm. alcohol dehydrogenase (butanol) (EC 1.1.1.-), encoded by (WP_003605720.1 or LPL14_RS10355) and unknown gene.
- glycerone + Phosphoenolpyruvate -> Dihydroxyacetone phosphate + Pyruvate in the cytoplasm. Dihydroxyacetone phosphotransferase (EC 2.7.1.121), encoded by LPL14_RS12070 or LPL14_RS12070 or LPL14_RS12065 or LPL14_RS12060.
- CO2 + Pyruvate <-> enol-Oxaloacetate + H+ in the cytoplasm. 2-Hydroxyethylenedicarboxylate carboxy-lyase (pyruvate-forming), encoded by WP_003581415.1.
- 2-Oxobutanoate + H+ + Pyruvate -> (S)-2-Aceto-2-hydroxybutanoate + CO2 in the cytoplasm. 2-aceto-2-hydroxybutanoate synthase (EC 2.2.1.6), encoded by WP_016373224.1.
- D-lactate + NAD+ <-> H+ + NADH + Pyruvate in the cytoplasm. D-Lactate Dehydrogenase (EC 1.1.1.28), encoded by LPL14_RS10510 or LPL14_RS13545 or LPL14_RS13545 or LPL14_RS10510.
- CoA + Pyruvate -> Acetyl-CoA + Formate in the cytoplasm. pyruvate formate lyase (EC 2.3.1.54), encoded by LPL14_RS04090 or LPL14_RS04095.
- Acetaldehyde + CoA + NAD+ <-> Acetyl-CoA + H+ + NADH in the cytoplasm. acetaldehyde dehydrogenase (acetylating) (EC 1.2.1.10), encoded by LPL14_RS12480.
- Acetyl-CoA + Carboxybiotin-carboxyl-carrier protein -> Holocarboxylase (biotin covalent bound to Lys residue of apoC) + Malonyl-CoA in the cytoplasm. Acetyl-CoA:carbon-dioxide ligase (ADP-forming) (EC 6.4.1.2), encoded by LPL14_RS10290 and LPL14_RS10285.
- Acetyl-CoA + phosphate <-> Acetyl phosphate + CoA in the cytoplasm. phosphotransacetylase (EC 2.3.1.8), encoded by WP_003587532.1 or LPL14_RS10135.
- Acetate + ATP <-> Acetyl phosphate + ADP in the cytoplasm. acetate kinase (EC 2.7.2.1), encoded by LPL14_RS13650 or LPL14_RS10565 or WP_012490831.1.
- H2O + Pyruvate + Ubiquinone-8 -> Acetate + CO2 + Ubiquinol-8 in the cytoplasm. pyruvate oxidase (EC 1.2.2.2), encoded by LPL14_RS12015.
- H+ + O2 + phosphate + Pyruvate -> Acetyl phosphate + CO2 + Hydrogen peroxide in the cytoplasm. pyruvate oxidase (EC 1.2.3.3), encoded by LPL14_RS10440 or LPL14_RS09880 or WP_016372866.1 or WP_003566048.1.
- 2 Ferricytochrome c + D-lactate -> 2 Ferrocytochrome C + 2 H+ + Pyruvate in the cytoplasm. D-Lactate dehydrogenase irreversible (EC 1.1.2.4, 1.1.2.5), encoded by LPL14_RS13545 or LPL14_RS10510.
- H2O + (S)-lactaldehyde + NAD+ -> 2 H+ + L-lactate + NADH in the cytoplasm. Lactaldehyde Dehydrogenase (EC 1.2.1.22), encoded by LPL14_RS03705.
- L-lactate -> Acetaldehyde + Formate in the cytoplasm. S lactate acetaldehyde lyase formate forming, encoded by LPL14_RS05835 or LPL14_RS09520.
- 2 Ferricytochrome c + L-lactate -> 2 Ferrocytochrome C + 2 H+ + Pyruvate in the cytoplasm. L-Lactate dehydrogenase, irreversible, encoded by LPL14_RS06855 or WP_003563599.1 or LPL14_RS01880 or WP_003662706.1 or LPL14_RS13100 or LPL14_RS12825.
- L-lactate + Ubiquinone-8 -> Pyruvate + Ubiquinol-8 in the cytoplasm. L-Lactate dehydrogenase (ubiquinone) (EC 1.1.2.3), encoded by LPL14_RS06855 or LPL14_RS01880 or WP_003563599.1 or LPL14_RS12825 or LPL14_RS13100 or WP_003662706.1.
- L-lactate + Menaquinone 8 -> Menaquinol 8 + Pyruvate in the cytoplasm. L-Lactate dehydrogenase (menaquinone) (EC 1.1.2.3), encoded by LPL14_RS06855 or WP_003563599.1 or LPL14_RS01880 or WP_003662706.1 or LPL14_RS12825 or LPL14_RS13100.
- D-lactate + Ubiquinone-8 -> Pyruvate + Ubiquinol-8 in the cytoplasm. D-lactate dehydrogenase (EC 1.1.2.4), encoded by LPL14_RS13545 or LPL14_RS10510.
- L-malate + NADP+ -> CO2 + NADPH + Pyruvate in the cytoplasm. Malic Enzyme (NADP) (EC 1.1.1.40), encoded by LPL14_RS13875.

Subsystem: Pyruvate metabolism